A KEGG organism pathway
Organism: Limosilactobacillus reuteri TD1 (Prokaryotes > Bacteria > Bacilli > Limosilactobacillus)
The steps and any description are KEGG's general ones. This genome's genes are matched to them by orthology.

Reaction sequence 1
Step 1: L-Serine => O-Acetyl-L-serine. L-Serine + Acetyl-CoA <=> O-Acetyl-L-serine + CoA (R00586, EC 2.3.1.30). Catalysed by serine O-acetyltransferase: N134_09485.
Step 2: O-Acetyl-L-serine + Hydrogen sulfide => L-Cysteine. O-Acetyl-L-serine + Hydrogen sulfide <=> L-Cysteine + Acetate (R00897, EC 2.5.1.47). Catalysed by cysteine synthase: N134_08565, N134_09490.

Further reactions
- 3'-Phosphoadenylyl sulfate => Adenylyl sulfate. 3'-Phosphoadenylyl sulfate + H2O <=> Adenylyl sulfate + Orthophosphate (R00508, EC 3.1.3.7). Catalysed by bifunctional oligoribonuclease and PAP phosphatase NrnA: N134_02785.

Name of this pathway: Sulfur metabolism - Limosilactobacillus reuteri TD1
KEGG pathway lrr00920
Class: Metabolism > Energy metabolism

Modules complete in this genome
- Cysteine biosynthesis, serine => cysteine (M00021)
